Pathway: Biosynthesis of secondary metabolites - Enterobacter dykesii (part 2 of 3)
KEGG pathway edy01110
Organism: Enterobacter dykesii (Prokaryotes > Bacteria > Enterobacteria > Enterobacter)
Derived from the reference map by orthology, which does not show that the pathway is active here.

Pantothenate biosynthesis, valine/L-aspartate => pantothenate (module M00119, complete in this genome):
3. 2-Dehydropantoate <=> (R)-Pantoate. (R)-Pantoate + NADP+ <=> 2-Dehydropantoate + NADPH + H+ (R02472, EC 1.1.1.169). Catalysed by 2-dehydropantoate 2-reductase: panE (F0320_04520), F0320_05160.
4. New starting compound: L-Aspartate <=> beta-Alanine. L-Aspartate <=> beta-Alanine + CO2 (R00489, EC 4.1.1.11). Catalysed by aspartate 1-decarboxylase: panD (F0320_03510).
5. (R)-Pantoate + beta-Alanine <=> Pantothenate. ATP + (R)-Pantoate + beta-Alanine <=> AMP + Diphosphate + Pantothenate (R02473, EC 6.3.2.1). Catalysed by pantoate--beta-alanine ligase: panC (F0320_03515).

Leucine biosynthesis, 2-oxoisovalerate => 2-oxoisocaproate (module M00432, complete in this genome):
1. 3-Methyl-2-oxobutanoic acid + Acetyl-CoA <=> alpha-Isopropylmalate. alpha-Isopropylmalate + CoA <=> Acetyl-CoA + 3-Methyl-2-oxobutanoic acid + H2O (R01213, EC 2.3.3.13). Catalysed by 2-isopropylmalate synthase: leuA (F0320_03225), leuA (F0320_16830).
2. alpha-Isopropylmalate <=> (2R,3S)-3-Isopropylmalate. alpha-Isopropylmalate <=> 2-Isopropylmaleate + H2O (R03968, EC 4.2.1.33). Catalysed by 3-isopropylmalate/(R)-2-methylmalate dehydratase large subunit: leuC (F0320_03215); 3-isopropylmalate/(R)-2-methylmalate dehydratase small subunit: leuD (F0320_03210). Then: (2R,3S)-3-Isopropylmalate <=> 2-Isopropylmaleate + H2O (R04001, EC 4.2.1.33). Catalysed by 3-isopropylmalate/(R)-2-methylmalate dehydratase large subunit: leuC; 3-isopropylmalate/(R)-2-methylmalate dehydratase small subunit: leuD.
3. (2R,3S)-3-Isopropylmalate => 4-Methyl-2-oxopentanoate. (2R,3S)-3-Isopropylmalate + NAD+ <=> (2S)-2-Isopropyl-3-oxosuccinate + NADH + H+ (R04426, EC 1.1.1.85). Catalysed by 3-isopropylmalate dehydrogenase: leuB (F0320_03220). Then: 4-Methyl-2-oxopentanoate + CO2 <=> (2S)-2-Isopropyl-3-oxosuccinate (R01652). Non-enzymatic.

Aerobactin biosynthesis, lysine => aerobactin (module M00918, complete in this genome):
1. L-Lysine <=> N6-Hydroxy-L-lysine. L-Lysine + Oxygen + NADPH + H+ <=> N6-Hydroxy-L-lysine + NADP+ + H2O (R00448, EC 1.14.13.59). Catalysed by lysine N6-hydroxylase: F0320_13790.
2. N6-Hydroxy-L-lysine <=> N6-Acetyl-N6-hydroxy-L-lysine. Acetyl-CoA + N6-Hydroxy-L-lysine <=> CoA + N6-Acetyl-N6-hydroxy-L-lysine (R03168, EC 2.3.1.102). Catalysed by acetyl CoA:N6-hydroxylysine acetyl transferase: F0320_13780.
3. N6-Acetyl-N6-hydroxy-L-lysine + Citrate <=> N2-Citryl-N6-acetyl-N6-hydroxy-L-lysine. Citrate + N6-Acetyl-N6-hydroxy-L-lysine + ATP <=> N2-Citryl-N6-acetyl-N6-hydroxy-L-lysine + AMP + Diphosphate (R10090, EC 6.3.2.38). Catalysed by N2-citryl-N6-acetyl-N6-hydroxylysine synthase: F0320_13775.
4. N2-Citryl-N6-acetyl-N6-hydroxy-L-lysine <=> Aerobactin. N2-Citryl-N6-acetyl-N6-hydroxy-L-lysine + N6-Acetyl-N6-hydroxy-L-lysine + ATP <=> Aerobactin + AMP + Diphosphate (R10091, EC 6.3.2.39). Catalysed by aerobactin synthase: iucC (F0320_13785).

Phenylalanine biosynthesis, chorismate => phenylpyruvate => phenylalanine (module M00024, complete in this genome):
1. Chorismate <=> Prephenate (R01715, EC 5.4.99.5). Catalysed by chorismate mutase / prephenate dehydratase: pheA (F0320_16365); chorismate mutase / prephenate dehydrogenase: tyrA (F0320_16375).
2. Prephenate <=> Phenylpyruvate. Prephenate <=> Phenylpyruvate + H2O + CO2 (R01373, EC 4.2.1.51). Catalysed by chorismate mutase / prephenate dehydratase: pheA.
3. Phenylpyruvate <=> L-Phenylalanine. L-Phenylalanine + 2-Oxoglutarate <=> Phenylpyruvate + L-Glutamate (R00694, EC 2.6.1.1, 2.6.1.57, 2.6.1.9). Catalysed by aspartate aminotransferase: aspC (F0320_07080); histidinol-phosphate aminotransferase: hisC; aromatic-amino-acid transaminase: tyrB (F0320_01425).

Cysteine biosynthesis, serine => cysteine (module M00021, complete in this genome):
1. L-Serine <=> O-Acetyl-L-serine. L-Serine + Acetyl-CoA <=> O-Acetyl-L-serine + CoA (R00586, EC 2.3.1.30). Catalysed by serine O-acetyltransferase: cysE (F0320_00590).
2. O-Acetyl-L-serine + Hydrogen sulfide <=> L-Cysteine. O-Acetyl-L-serine + Hydrogen sulfide <=> L-Cysteine + Acetate (R00897, EC 2.5.1.47). Catalysed by cysteine synthase: cysK (F0320_15580).

C10-C20 isoprenoid biosynthesis, bacteria (module M00364, complete in this genome):
1. Dimethylallyl diphosphate + Isopentenyl diphosphate <=> Geranyl diphosphate. Dimethylallyl diphosphate + Isopentenyl diphosphate <=> Diphosphate + Geranyl diphosphate (R01658, EC 2.5.1.1). Catalysed by farnesyl diphosphate synthase: ispA (F0320_04500).
2. Geranyl diphosphate + Isopentenyl diphosphate <=> trans,trans-Farnesyl diphosphate. Geranyl diphosphate + Isopentenyl diphosphate <=> Diphosphate + trans,trans-Farnesyl diphosphate (R02003, EC 2.5.1.10). Catalysed by farnesyl diphosphate synthase: ispA.
3. trans,trans-Farnesyl diphosphate + Isopentenyl diphosphate <=> Geranylgeranyl diphosphate. Reaction R02061. No gene is listed for this step.

Lysine biosynthesis, DAP aminotransferase pathway, aspartate => lysine (module M00527, partly present):
1. L-Aspartate <=> 4-Phospho-L-aspartate. Reaction R00480 (lysC, thrA, F0320_21140), as in step 1 of module M00018.
2. 4-Phospho-L-aspartate <=> L-Aspartate 4-semialdehyde. Reaction R02291 (asd), as in step 2 of module M00018.
3. L-Aspartate 4-semialdehyde <=> (2S,4S)-4-Hydroxy-2,3,4,5-tetrahydrodipicolinate. L-Aspartate 4-semialdehyde + Pyruvate <=> (2S,4S)-4-Hydroxy-2,3,4,5-tetrahydrodipicolinate + H2O (R10147, EC 4.3.3.7). Catalysed by 4-hydroxy-tetrahydrodipicolinate synthase: dapA (F0320_15745), F0320_18635.
4. (2S,4S)-4-Hydroxy-2,3,4,5-tetrahydrodipicolinate <=> 2,3,4,5-Tetrahydrodipicolinate. 2,3,4,5-Tetrahydrodipicolinate + NAD+ + H2O <=> (2S,4S)-4-Hydroxy-2,3,4,5-tetrahydrodipicolinate + NADH + H+ (R04198, EC 1.17.1.8). Catalysed by 4-hydroxy-tetrahydrodipicolinate reductase: dapB (F0320_03070). Alternatively: 2,3,4,5-Tetrahydrodipicolinate + NADP+ + H2O <=> (2S,4S)-4-Hydroxy-2,3,4,5-tetrahydrodipicolinate + NADPH + H+ (R04199, EC 1.17.1.8). Catalysed by 4-hydroxy-tetrahydrodipicolinate reductase: dapB.
5. 2,3,4,5-Tetrahydrodipicolinate <=> LL-2,6-Diaminoheptanedioate. Reaction R07613. No gene is listed for this step.
6. LL-2,6-Diaminoheptanedioate <=> meso-2,6-Diaminoheptanedioate (R02735, EC 5.1.1.7). Catalysed by diaminopimelate epimerase: dapF (F0320_20775).
7. meso-2,6-Diaminoheptanedioate <=> L-Lysine. meso-2,6-Diaminoheptanedioate <=> L-Lysine + CO2 (R00451, EC 4.1.1.20). Catalysed by diaminopimelate decarboxylase: lysA (F0320_17545).

Ornithine-ammonia cycle (module M00978, partly present):
1. Ammonia <=> L-Glutamine. ATP + L-Glutamate + Ammonia <=> ADP + Orthophosphate + L-Glutamine (R00253, EC 6.3.1.2). Catalysed by glutamine synthetase: glnA (F0320_21450).
2. L-Glutamine <=> Carbamoyl phosphate. 2 ATP + L-Glutamine + HCO3- + H2O <=> 2 ADP + Orthophosphate + L-Glutamate + Carbamoyl phosphate (R00575, EC 6.3.5.5). Catalysed by carbamoyl-phosphate synthase large subunit: carB (F0320_03080); carbamoyl-phosphate synthase small subunit: carA (F0320_03075).
3. Carbamoyl phosphate <=> L-Citrulline. Carbamoyl phosphate + L-Ornithine <=> Orthophosphate + L-Citrulline (R01398, EC 2.1.3.3). Catalysed by ornithine carbamoyltransferase: argF (F0320_02360), argF (F0320_02405).
4. L-Citrulline <=> N-(L-Arginino)succinate. ATP + L-Citrulline + L-Aspartate <=> AMP + Diphosphate + N-(L-Arginino)succinate (R01954, EC 6.3.4.5). Catalysed by argininosuccinate synthase: argG (F0320_19025).
5. N-(L-Arginino)succinate <=> L-Arginine. N-(L-Arginino)succinate <=> Fumarate + L-Arginine (R01086, EC 4.3.2.1). Catalysed by argininosuccinate lyase: argH (F0320_21135).
6. L-Arginine <=> CO2 + Ammonia. Reaction R13308. No gene is listed for this step.

dTDP-L-Rha biosynthesis, Glc-1P => dTDP-L-Rha (module M00793, partly present):
1. D-Glucose 1-phosphate <=> dTDP-glucose. dTTP + D-Glucose 1-phosphate <=> Diphosphate + dTDP-glucose (R02328, EC 2.7.7.24). Catalysed by glucose-1-phosphate thymidylyltransferase: rfbA (F0320_14100).
2. dTDP-glucose <=> dTDP-4-oxo-6-deoxy-D-glucose. dTDP-glucose <=> dTDP-4-oxo-6-deoxy-D-glucose + H2O (R06513, EC 4.2.1.46). Catalysed by dTDP-glucose 4,6-dehydratase: rfbB (F0320_14105).
3. dTDP-4-oxo-6-deoxy-D-glucose <=> dTDP-4-dehydro-beta-L-rhamnose (R06514, EC 5.1.3.13). Catalysed by dTDP-4-dehydrorhamnose 3,5-epimerase: rfbC (F0320_14095).
4. dTDP-4-dehydro-beta-L-rhamnose <=> dTDP-L-rhamnose. Reaction R02777. No gene is listed for this step.

Further reactions:
3-Oxo-OPC8-CoA <=> OPC6-CoA. OPC6-CoA + Acetyl-CoA <=> CoA + 3-Oxo-OPC8-CoA (R07891, EC 2.3.1.16). Catalysed by acetyl-CoA acyltransferase: fadI (F0320_15300), fadA (F0320_20620).
3-Oxo-OPC6-CoA <=> OPC4-CoA. OPC4-CoA + Acetyl-CoA <=> CoA + 3-Oxo-OPC6-CoA (R07895, EC 2.3.1.16). Catalysed by acetyl-CoA acyltransferase: fadI, fadA.
3-Oxo-OPC4-CoA <=> (+)-7-Isojasmonic acid CoA. (+)-7-Isojasmonic acid CoA + Acetyl-CoA <=> CoA + 3-Oxo-OPC4-CoA (R07899, EC 2.3.1.16). Catalysed by acetyl-CoA acyltransferase: fadI, fadA.
Acetyl-CoA <=> Acetoacetyl-CoA. 2 Acetyl-CoA <=> CoA + Acetoacetyl-CoA (R00238, EC 2.3.1.16, 2.3.1.9). Catalysed by acetyl-CoA C-acetyltransferase: F0320_08725, F0320_17575; acetyl-CoA acyltransferase: fadI, fadA.
trans-Anhydromevalonate 5-phosphate <=> Isopentenyl phosphate. trans-Anhydromevalonate 5-phosphate <=> Isopentenyl phosphate + CO2 (R12895, EC 4.1.1.126). Catalysed by flavin prenyltransferase: F0320_15185, F0320_17130.
2-Phosphoglycolate <=> Glycolate. 2-Phosphoglycolate + H2O <=> Glycolate + Orthophosphate (R01334, EC 3.1.3.18). Catalysed by phosphoglycolate phosphatase: gph (F0320_19945).
Hydrogen peroxide <=> Oxygen. 2 Hydrogen peroxide <=> Oxygen + 2 H2O (R00009, EC 1.11.1.6). Catalysed by catalase: F0320_04195, katE (F0320_08585).
Glyoxylate + L-Glutamate <=> 2-Oxoglutarate + Glycine. Glycine + 2-Oxoglutarate <=> Glyoxylate + L-Glutamate (R00372, EC 2.6.1.-). Catalysed by 2-aminoadipate transaminase: F0320_16680.
Glycine <=> L-Serine. 5,10-Methylenetetrahydrofolate + Glycine + H2O <=> Tetrahydrofolate + L-Serine (R00945, EC 2.1.2.1). Catalysed by glycine hydroxymethyltransferase: glyA (F0320_16120).
Hydroxypyruvate <=> D-Glycerate. D-Glycerate + NAD+ <=> Hydroxypyruvate + NADH + H+ (R01388, EC 1.1.1.81). Catalysed by glyoxylate/hydroxypyruvate/2-ketogluconate reductase: ghrB (F0320_00795); glyoxylate/hydroxypyruvate reductase: ghrA (F0320_07630).
Hydroxypyruvate <=> D-Glycerate. D-Glycerate + NADP+ <=> Hydroxypyruvate + NADPH + H+ (R01392, EC 1.1.1.79, 1.1.1.81). Catalysed by glyoxylate/hydroxypyruvate/2-ketogluconate reductase: ghrB; glyoxylate/hydroxypyruvate reductase: ghrA.
Glycine <=> Ammonia. Glycine + Tetrahydrofolate + NAD+ <=> 5,10-Methylenetetrahydrofolate + Ammonia + CO2 + NADH + H+ (R01221, EC 1.4.1.27). Catalysed by glycine cleavage system P protein (glycine dehydrogenase): gcvP (F0320_17730); dihydrolipoyl dehydrogenase: lpdA (F0320_03430); glycine cleavage system T protein (aminomethyltransferase): gcvT (F0320_17740); glycine cleavage system H protein: gcvH (F0320_17735).
3,4-Dihydroxy-L-phenylalanine <=> 4,5-seco-Dopa. 3,4-Dihydroxy-L-phenylalanine + Oxygen <=> 4,5-seco-Dopa (R08836, EC 1.13.11.-). Catalysed by 4,5-DOPA dioxygenase extradiol: ygiD (F0320_18300).
D-Fructose 6-phosphate <=> D-Mannose 6-phosphate. D-Mannose 6-phosphate <=> D-Fructose 6-phosphate (R00772, EC 5.3.1.8). Catalysed by mannose-6-phosphate isomerase: manA (F0320_09225).
D-Mannose 6-phosphate <=> D-Mannose 1-phosphate (R01818, EC 5.4.2.8). Catalysed by phosphomannomutase: cpsG (F0320_14055), cpsG (F0320_14150).
D-Mannose 1-phosphate <=> GDP-mannose. GTP + D-Mannose 1-phosphate <=> Diphosphate + GDP-mannose (R00885, EC 2.7.7.13). Catalysed by mannose-1-phosphate guanylyltransferase: cpsB (F0320_14060), cpsB (F0320_14155).
Anthraniloyl-CoA <=> 2-Methylquinolin-4-ol. Anthraniloyl-CoA + 2 Malonyl-CoA <=> 2-Methylquinolin-4-ol + 3 CO2 + 3 CoA (R12049, EC 2.3.1.-). Catalysed by acyl carrier protein: acpP (F0320_07925), F0320_20210, F0320_20215.
Indoleglycerol phosphate <=> Indole. Indoleglycerol phosphate <=> Indole + D-Glyceraldehyde 3-phosphate (R02340, EC 4.2.1.20). Catalysed by tryptophan synthase alpha chain: trpA; tryptophan synthase beta chain: trpB.
L-Methionine <=> S-Adenosyl-L-methionine. Orthophosphate + Diphosphate + S-Adenosyl-L-methionine <=> ATP + L-Methionine + H2O (R00177, EC 2.5.1.6). Catalysed by S-adenosylmethionine synthetase: metK (F0320_17855).
Prephenate <=> L-Arogenate. Oxaloacetate + L-Arogenate <=> L-Aspartate + Prephenate (R01731, EC 2.6.1.57). Catalysed by aromatic-amino-acid transaminase: tyrB.
L-Arogenate <=> L-Phenylalanine. L-Arogenate <=> L-Phenylalanine + H2O + CO2 (R00691, EC 4.2.1.51). Catalysed by chorismate mutase / prephenate dehydratase: pheA.
L-Lysine <=> Cadaverine. L-Lysine <=> Cadaverine + CO2 (R00462, EC 4.1.1.18). Catalysed by lysine decarboxylase: F0320_03735.
L-Glutamate + L-Cysteine => gamma-L-Glutamyl-L-cysteine. ATP + L-Glutamate + L-Cysteine <=> ADP + Orthophosphate + gamma-L-Glutamyl-L-cysteine (R00894, EC 6.3.2.2). Catalysed by glutamate---cysteine ligase: gshA (F0320_16845).
trans,trans-Farnesyl diphosphate <=> di-trans,poly-cis-Undecaprenyl diphosphate. trans,trans-Farnesyl diphosphate + 8 Isopentenyl diphosphate <=> di-trans,poly-cis-Undecaprenyl diphosphate + 8 Diphosphate (R06447, EC 2.5.1.31). Catalysed by undecaprenyl diphosphate synthase: ispU (F0320_03675).
trans,trans-Farnesyl diphosphate <=> all-trans-Octaprenyl diphosphate. trans,trans-Farnesyl diphosphate + 5 Isopentenyl diphosphate <=> all-trans-Octaprenyl diphosphate + 5 Diphosphate (R09248, EC 2.5.1.90). Catalysed by octaprenyl-diphosphate synthase: ispB (F0320_19105).
Acyl-carrier protein + Malonyl-CoA <=> Malonyl-[acyl-carrier protein]. Malonyl-CoA + Acyl-carrier protein <=> CoA + Malonyl-[acyl-carrier protein] (R01626, EC 2.3.1.39). Catalysed by [acyl-carrier-protein] S-malonyltransferase: fabD (F0320_07915).
Acetyl-CoA <=> Malonyl-CoA. ATP + Acetyl-CoA + HCO3- <=> ADP + Orthophosphate + Malonyl-CoA (R00742, EC 6.4.1.2). Catalysed by acetyl-CoA carboxylase, biotin carboxylase subunit: accC (F0320_19440); acetyl-CoA carboxylase carboxyl transferase subunit alpha: accA (F0320_03730); acetyl-CoA carboxylase carboxyl transferase subunit beta: accD (F0320_15210); acetyl-CoA carboxylase biotin carboxyl carrier protein: accB (F0320_19435).
Acetaldehyde <=> Acetate. Acetaldehyde + NAD+ + H2O <=> Acetate + NADH + H+ (R00710, EC 1.2.1.3). Catalysed by aldehyde dehydrogenase (NAD+): F0320_02560.
Acetate <=> Acetyl-CoA. ATP + Acetate + CoA <=> AMP + Diphosphate + Acetyl-CoA (R00235, EC 6.2.1.1). Catalysed by acetyl-CoA synthetase: acs (F0320_01520).
Propanoyl-CoA + Acetyl-CoA <=> 2-Methylacetoacetyl-CoA. Propanoyl-CoA + Acetyl-CoA <=> CoA + 2-Methylacetoacetyl-CoA (R00927, EC 2.3.1.16). Catalysed by acetyl-CoA acyltransferase: fadI, fadA.
cis-beta-D-Glucosyl-2-hydroxycinnamate <=> cis-2-Hydroxycinnamate. cis-beta-D-Glucosyl-2-hydroxycinnamate + H2O <=> cis-2-Hydroxycinnamate + D-Glucose (R04998, EC 3.2.1.21). Catalysed by beta-glucosidase: bglX (F0320_14510).
Acetaldehyde <=> Acetate. Acetaldehyde + NADP+ + H2O <=> Acetate + NADPH + H+ (R00711, EC 1.2.1.-). Catalysed by aldehyde dehydrogenase: aldB (F0320_00665).
Malonyl-CoA <=> Dodecanoyl-[acyl-carrier protein]. Malonyl-CoA + Acetyl-CoA <=> Dodecanoyl-[acyl-carrier protein] (R11671). Catalysed by 3-oxoacyl-[acyl-carrier protein] reductase: fabG (F0320_07920), F0320_20270; enoyl-[acyl-carrier protein] reductase I: fabI (F0320_11865); [acyl-carrier-protein] S-malonyltransferase: fabD.
L-Aspartate <=> Oxaloacetate. L-Aspartate + 2-Oxoglutarate <=> Oxaloacetate + L-Glutamate (R00355, EC 2.6.1.1). Catalysed by aspartate aminotransferase: aspC.
Oxaloacetate <=> Phosphoenolpyruvate. ATP + Oxaloacetate <=> ADP + Phosphoenolpyruvate + CO2 (R00341, EC 4.1.1.49). Catalysed by phosphoenolpyruvate carboxykinase (ATP): pckA (F0320_20030).
Pyruvate <=> Phosphoenolpyruvate. ATP + Pyruvate + H2O <=> AMP + Phosphoenolpyruvate + Orthophosphate (R00199, EC 2.7.9.2). Catalysed by pyruvate, water dikinase: ppsA (F0320_08785).
Pyruvate <=> Phosphoenolpyruvate. ATP + Pyruvate <=> ADP + Phosphoenolpyruvate (R00200, EC 2.7.1.40). Catalysed by pyruvate kinase: pykF (F0320_08895), pyk (F0320_13110).
Pyruvate <=> Acetyl-CoA. Pyruvate + CoA + NAD+ <=> Acetyl-CoA + CO2 + NADH + H+ (R00209, EC 1.2.1.104). Catalysed by pyruvate dehydrogenase E1 component: aceE (F0320_03420); dihydrolipoyl dehydrogenase: lpdA; pyruvate dehydrogenase E2 component (dihydrolipoyllysine-residue acetyltransferase): aceF (F0320_03425).
Pyruvate <=> Acetyl-CoA. 2 Reduced ferredoxin + Acetyl-CoA + CO2 + 2 H+ <=> 2 Oxidized ferredoxin + Pyruvate + CoA (R01196, EC 1.2.7.1). Catalysed by pyruvate-ferredoxin/flavodoxin oxidoreductase: nifJ (F0320_11580).
4-Coumarate <=> 4-Hydroxystyrene. 4-Coumarate <=> 4-Hydroxystyrene + CO2 (R02952, EC 4.1.1.102). Catalysed by flavin prenyltransferase: F0320_15185, F0320_17130.
Sinapyl alcohol <=> Syringyl lignin (R03919, EC 1.11.1.21). Catalysed by catalase-peroxidase: katG (F0320_21110).
Dopamine <=> 3,4-Dihydroxyphenylacetaldehyde. Dopamine + H2O + Oxygen <=> 3,4-Dihydroxyphenylacetaldehyde + Ammonia + Hydrogen peroxide (R04300, EC 1.4.3.21). Catalysed by primary-amine oxidase: tynA (F0320_10025).
L-Tyrosine <=> 3-(4-Hydroxyphenyl)pyruvate. L-Tyrosine + 2-Oxoglutarate <=> 3-(4-Hydroxyphenyl)pyruvate + L-Glutamate (R00734, EC 2.6.1.1, 2.6.1.57, 2.6.1.9). Catalysed by aspartate aminotransferase: aspC; histidinol-phosphate aminotransferase: hisC; aromatic-amino-acid transaminase: tyrB.
Coniferyl alcohol <=> Guaiacyl lignin (R02596, EC 1.11.1.21). Catalysed by catalase-peroxidase: katG.
4-Coumaryl alcohol <=> p-Hydroxyphenyl lignin (R04007, EC 1.11.1.21). Catalysed by catalase-peroxidase: katG.
Dimethylallyl diphosphate <=> tRNA containing 6-isopentenyladenosine. Dimethylallyl diphosphate + tRNA adenine <=> Diphosphate + tRNA containing 6-isopentenyladenosine (R01122, EC 2.5.1.75). Catalysed by tRNA dimethylallyltransferase: miaA (F0320_01905).
Dimethylallyl diphosphate <=> 1-Hydroxy-2-methyl-2-butenyl 4-diphosphate. Dimethylallyl diphosphate + 2 Oxidized ferredoxin + H2O <=> 1-Hydroxy-2-methyl-2-butenyl 4-diphosphate + 2 Reduced ferredoxin + 2 H+ (R08210, EC 1.17.7.4). Catalysed by 4-hydroxy-3-methylbut-2-en-1-yl diphosphate reductase: ispH.
Menaquinone <=> Menaquinol. Menaquinone + H+ + NADH <=> Menaquinol + NAD+ (R02964, EC 1.6.5.2). Catalysed by NAD(P)H dehydrogenase (quinone): F0320_10155; NAD(P)H dehydrogenase (quinone): wrbA (F0320_07510); NAD(P)H dehydrogenase (quinone): F0320_02095.
Isochorismate <=> (2S,3S)-2,3-Dihydro-2,3-dihydroxybenzoate. Isochorismate + H2O <=> (2S,3S)-2,3-Dihydro-2,3-dihydroxybenzoate + Pyruvate (R03037, EC 3.3.2.1). Catalysed by bifunctional isochorismate lyase / aryl carrier protein: F0320_05370.
(2S,3S)-2,3-Dihydro-2,3-dihydroxybenzoate <=> 2,3-Dihydroxybenzoate. (2S,3S)-2,3-Dihydro-2,3-dihydroxybenzoate + NAD+ <=> 2,3-Dihydroxybenzoate + NADH + H+ (R01505, EC 1.3.1.28). Catalysed by 2,3-dihydro-2,3-dihydroxybenzoate dehydrogenase: entA (F0320_05375).
2,3-Dihydroxybenzoate <=> Enterochelin. 6 ATP + 3 2,3-Dihydroxybenzoate + 3 L-Serine <=> Enterochelin + 6 AMP + 6 Diphosphate (R07644, EC 6.3.2.14). Catalysed by bifunctional isochorismate lyase / aryl carrier protein: F0320_05370; enterobactin synthetase component D / holo-[acyl-carrier protein] synthase: F0320_02090, entD (F0320_05310); 2,3-dihydroxybenzoate---[aryl-carrier protein] ligase: entE (F0320_05365); L-serine---[L-seryl-carrier protein] ligase: entF (F0320_05330).
Phylloquinol <=> Phylloquinone. Phylloquinone + NADH + H+ <=> Phylloquinol + NAD+ (R03816, EC 1.6.5.2). Catalysed by NAD(P)H dehydrogenase (quinone): F0320_10155; NAD(P)H dehydrogenase (quinone): wrbA; NAD(P)H dehydrogenase (quinone): F0320_02095.
(S)-2-Acetolactate <=> (R)-Acetoin. (S)-2-Acetolactate <=> (R)-Acetoin + CO2 (R02948, EC 4.1.1.5). Catalysed by acetolactate decarboxylase: budA (F0320_05245).
Diacetyl <=> (S)-Acetoin. Diacetyl + NADH + H+ <=> (S)-Acetoin + NAD+ (R09078, EC 1.1.1.304). Catalysed by meso-butanediol dehydrogenase / (S,S)-butanediol dehydrogenase / diacetyl reductase: F0320_05255.
L-Valine <=> 3-Methyl-2-oxobutanoic acid. L-Valine + Pyruvate <=> 3-Methyl-2-oxobutanoic acid + L-Alanine (R01215, EC 2.6.1.66). Catalysed by valine--pyruvate aminotransferase: avtA (F0320_00685); alanine-synthesizing transaminase: alaA (F0320_15040).
2-Oxoglutarate <=> Succinyl-CoA. 2-Oxoglutarate + CoA + NAD+ <=> Succinyl-CoA + CO2 + NADH + H+ (R08549, EC 1.2.1.105). Catalysed by 2-oxoglutarate dehydrogenase E1 component: sucA (F0320_05900); dihydrolipoyl dehydrogenase: lpdA; 2-oxoglutarate dehydrogenase E2 component (dihydrolipoamide succinyltransferase): odhB (F0320_05905).
L-Glutamate <=> 2-Oxoglutarate. 2 L-Glutamate + NADP+ <=> L-Glutamine + 2-Oxoglutarate + NADPH + H+ (R00114, EC 1.4.1.13). Catalysed by glutamate synthase (NADPH) large chain: gltB (F0320_19270); glutamate synthase (NADPH) small chain: gltD (F0320_19275).
L-Glutamate <=> L-Glutamyl 5-phosphate. ATP + L-Glutamate <=> ADP + L-Glutamyl 5-phosphate (R00239, EC 2.7.2.11). Catalysed by glutamate 5-kinase: proB (F0320_04020).
L-Glutamate <=> N-Acetyl-L-glutamate. Acetyl-CoA + L-Glutamate <=> CoA + N-Acetyl-L-glutamate (R00259, EC 2.3.1.1). Catalysed by amino-acid N-acetyltransferase: argA (F0320_17440).
N-Acetyl-L-glutamate <=> N-Acetyl-L-glutamate 5-phosphate. ATP + N-Acetyl-L-glutamate <=> ADP + N-Acetyl-L-glutamate 5-phosphate (R02649, EC 2.7.2.8). Catalysed by acetylglutamate kinase: argB (F0320_21130).
L-Glutamate + L-Aspartate 4-semialdehyde <=> 2-Oxoglutarate + L-2,4-Diaminobutanoate (R06977, EC 2.6.1.76). Catalysed by diaminobutyrate-2-oxoglutarate transaminase: F0320_14430.
Links L-2,4-Diaminobutanoate and 1,3-Diaminopropane. L-2,4-Diaminobutanoate <=> 1,3-Diaminopropane + CO2 (R07650, EC 4.1.1.86). Catalysed by L-2,4-diaminobutyrate decarboxylase: F0320_14435.
Uroporphyrinogen I <=> Coproporphyrinogen I. Uroporphyrinogen I <=> Coproporphyrinogen I + 4 CO2 (R04972, EC 4.1.1.37). Catalysed by uroporphyrinogen decarboxylase: hemE.
Heme <=> Heme O. Heme + H2O + trans,trans-Farnesyl diphosphate <=> Heme O + Diphosphate (R07411, EC 2.5.1.141). Catalysed by heme o synthase: cyoE (F0320_04535).
3-Phospho-D-glycerate <=> 3-Phospho-D-glyceroyl phosphate. ATP + 3-Phospho-D-glycerate <=> ADP + 3-Phospho-D-glyceroyl phosphate (R01512, EC 2.7.2.3). Catalysed by phosphoglycerate kinase: pgk (F0320_17815).
3-Phospho-D-glycerate <=> 3-Phosphonooxypyruvate. 3-Phospho-D-glycerate + NAD+ <=> 3-Phosphonooxypyruvate + NADH + H+ (R01513, EC 1.1.1.95). Catalysed by D-3-phosphoglycerate dehydrogenase / 2-oxoglutarate reductase: serA (F0320_17780), F0320_20370.
L-Serine <=> Pyruvate. L-Serine <=> Pyruvate + Ammonia (R00220, EC 4.3.1.17, 4.3.1.19). Catalysed by L-serine dehydratase: sdaA (F0320_12900), F0320_17370; threonine dehydratase: tdcB (F0320_18810), ilvA (F0320_20940).
L-Serine <=> O-Phospho-L-serine. O-Phospho-L-serine + H2O <=> L-Serine + Orthophosphate (R00582, EC 3.1.3.3). Catalysed by phosphoserine phosphatase: serB (F0320_02885).
O-Phospho-L-serine <=> 3-Phosphonooxypyruvate. O-Phospho-L-serine + 2-Oxoglutarate <=> 3-Phosphonooxypyruvate + L-Glutamate (R04173, EC 2.6.1.52). Catalysed by phosphoserine aminotransferase: serC (F0320_06980).
L-Serine <=> L-Cysteine. L-Serine + Hydrogen sulfide <=> L-Cysteine + H2O (R00891, EC 4.2.1.22). Catalysed by cystathionine beta-synthase: F0320_08905.
L-Serine <=> L-Cystathionine. L-Serine + L-Homocysteine <=> L-Cystathionine + H2O (R01290, EC 4.2.1.22). Catalysed by cystathionine beta-synthase: F0320_08905.
L-Cystathionine <=> L-Cysteine. L-Cystathionine + H2O <=> L-Cysteine + Ammonia + 2-Oxobutanoate (R01001, EC 4.4.1.1). Catalysed by cystathionine gamma-lyase: F0320_08900.
L-Cystathionine <=> L-Homocysteine. L-Cystathionine + H2O <=> L-Homocysteine + Ammonia + Pyruvate (R01286, EC 4.4.1.13). Catalysed by cysteine-S-conjugate beta-lyase: metC (F0320_18150); cysteine-S-conjugate beta-lyase: F0320_09205.
L-Homocysteine <=> L-Methionine. 5-Methyltetrahydrofolate + L-Homocysteine <=> Tetrahydrofolate + L-Methionine (R00946, EC 2.1.1.13). Catalysed by 5-methyltetrahydrofolate--homocysteine methyltransferase: metH (F0320_01090).
2-(2'-Methylthio)ethylmalic acid <=> 3-(2'-Methylthio)ethylmalic acid (R08620, EC 4.2.1.170). Catalysed by 3-isopropylmalate/(R)-2-methylmalate dehydratase large subunit: leuC.
2-Oxo-5-methylthiopentanoic acid <=> Homomethionine. 2-Oxo-5-methylthiopentanoic acid + L-Amino acid <=> Homomethionine + 2-Oxo acid (R08622, EC 2.6.1.-). Catalysed by branched-chain amino acid aminotransferase: ilvE.
L-Homocysteine <=> L-Methionine. 5-Methyltetrahydropteroyltri-L-glutamate + L-Homocysteine <=> Tetrahydropteroyltri-L-glutamate + L-Methionine (R04405, EC 2.1.1.14). Catalysed by 5-methyltetrahydropteroyltriglutamate--homocysteine methyltransferase: F0320_10285, metE (F0320_20690).
L-Homocysteine <=> L-Methionine. S-Methyl-L-methionine + L-Homocysteine <=> 2 L-Methionine (R11063, EC 2.1.1.10). Catalysed by homocysteine S-methyltransferase: mmuM (F0320_04215).
D-Glycerate <=> 2-Phospho-D-glycerate. D-Glycerate + ATP <=> 2-Phospho-D-glycerate + ADP (R08572, EC 2.7.1.165). Catalysed by glycerate 2-kinase: F0320_17315.
2-Phospho-D-glycerate <=> Phosphoenolpyruvate. 2-Phospho-D-glycerate <=> Phosphoenolpyruvate + H2O (R00658, EC 4.2.1.11). Catalysed by enolase 1/2/3: eno (F0320_17285).
2-Phospho-D-glycerate <=> 3-Phospho-D-glycerate (R01518, EC 5.4.2.11, 5.4.2.12). Catalysed by 2,3-bisphosphoglycerate-dependent phosphoglycerate mutase: gpmA (F0320_06025); 2,3-bisphosphoglycerate-independent phosphoglycerate mutase: gpmM (F0320_00565); 2,3-bisphosphoglycerate-dependent phosphoglycerate mutase: gpmB (F0320_02930).
Ammonia <=> Carbamoyl phosphate. ATP + Ammonia + HCO3- <=> ADP + Carbamoyl phosphate + H2O (R00150, EC 2.7.2.2). Catalysed by carbamate kinase: arcC (F0320_02365), F0320_16705.
Ammonia <=> L-Glutamine. L-Glutamine + H2O <=> L-Glutamate + Ammonia (R00256, EC 3.5.1.2, 6.3.5.5). Catalysed by glutaminase: glsB (F0320_10715); carbamoyl-phosphate synthase large subunit: carB; carbamoyl-phosphate synthase small subunit: carA.
L-Proline <=> (S)-1-Pyrroline-5-carboxylate. L-Proline + NAD+ <=> (S)-1-Pyrroline-5-carboxylate + NADH + H+ (R01248, EC 1.5.1.2). Catalysed by pyrroline-5-carboxylate reductase: proC (F0320_04325).
L-Proline <=> (S)-1-Pyrroline-5-carboxylate. L-Proline + NADP+ <=> (S)-1-Pyrroline-5-carboxylate + NADPH + H+ (R01251, EC 1.5.1.2). Catalysed by pyrroline-5-carboxylate reductase: proC.
L-Proline <=> (S)-1-Pyrroline-5-carboxylate. L-Proline + Quinone <=> (S)-1-Pyrroline-5-carboxylate + Hydroquinone (R01253, EC 1.5.5.2). Catalysed by RHH-type transcriptional regulator, proline utilization regulon repressor / proline dehydrogenase / delta 1-pyrroline-5-carboxylate dehydrogenase: putA (F0320_07570).
ATP + Glycerol <=> ADP + sn-Glycerol 3-phosphate (R00847, EC 2.7.1.30). Catalysed by glycerol kinase: glpK (F0320_21210).
Links Glycerol and Glycerone. Glycerol + NAD+ <=> Glycerone + NADH + H+ (R01034, EC 1.1.1.6). Catalysed by glycerol dehydrogenase: F0320_21105.
ATP + Glycerone <=> ADP + Glycerone phosphate (R01011, EC 2.7.1.29). Catalysed by glycerone kinase: F0320_19255.
Links D-Glyceraldehyde and D-Glycerate. D-Glyceraldehyde + NAD+ + H2O <=> D-Glycerate + NADH + H+ (R01752, EC 1.2.1.3). Catalysed by aldehyde dehydrogenase (NAD+): F0320_02560.
Phosphatidate <=> CDP-diacylglycerol. CDP-diacylglycerol + H2O <=> CMP + Phosphatidate (R01797, EC 3.6.1.26). Catalysed by CDP-diacylglycerol pyrophosphatase: F0320_21245.
CDP-diacylglycerol <=> Phosphatidylserine. CDP-diacylglycerol + L-Serine <=> CMP + Phosphatidylserine (R01800, EC 2.7.8.8). Catalysed by CDP-diacylglycerol---serine O-phosphatidyltransferase: pssA (F0320_16300).
Phosphatidylserine <=> Phosphatidylethanolamine. Phosphatidylserine <=> Phosphatidylethanolamine + CO2 (R02055, EC 4.1.1.65). Catalysed by phosphatidylserine decarboxylase: asd (F0320_01850).
Phosphatidate <=> CDP-diacylglycerol. CTP + Phosphatidate <=> Diphosphate + CDP-diacylglycerol (R01799, EC 2.7.7.41). Catalysed by phosphatidate cytidylyltransferase: cdsA (F0320_03680).
Phosphatidate <=> 1-Acyl-sn-glycerol 3-phosphate. Phosphatidate + CoA <=> 1-Acyl-sn-glycerol 3-phosphate + Acyl-CoA (R02241, EC 2.3.1.51). Catalysed by 1-acyl-sn-glycerol-3-phosphate acyltransferase: plsC (F0320_18195).
1,2-Diacyl-sn-glycerol <=> Phosphatidate. ATP + 1,2-Diacyl-sn-glycerol <=> ADP + Phosphatidate (R02240, EC 2.7.1.107). Catalysed by diacylglycerol kinase (ATP): F0320_01355.
Phosphatidylcholine <=> (9Z,12Z,15Z)-Octadecatrienoic acid. Phosphatidylcholine + H2O <=> 1-Acyl-sn-glycero-3-phosphocholine + (9Z,12Z,15Z)-Octadecatrienoic acid (R07859, EC 3.1.1.4). Catalysed by phospholipase A1/A2: pldA (F0320_20730).
Phosphatidylcholine <=> (9Z,12Z,15Z)-Octadecatrienoic acid. Phosphatidylcholine + H2O <=> 2-Acyl-sn-glycero-3-phosphocholine + (9Z,12Z,15Z)-Octadecatrienoic acid (R07860, EC 3.1.1.32). Catalysed by phospholipase A1/A2: pldA.
